Purine metabolism in Desulfurispirillum indicum S5
Subsystem of KBase model GCF_000177635.2, a genome-scale metabolic model of Desulfurispirillum indicum S5. It holds 35 reactions and 30 genes.
The model file names no subsystems; reactions are grouped by the subsystem or pathway that their identifiers have in BiGG, VMH, KEGG or MetaCyc, so a group may be only a fragment of its pathway.

reaction | equation | compartment | EC | gene rule | PMID
rxn00836_c0: IMP:diphosphate phospho-D-ribosyltransferase | PRPP + HYXN → PPi + H+ + IMP | cytosol | 2.4.2.8 | SELIN_RS12000 | -
rxn00838_c0: IMP:L-aspartate ligase (GDP-forming) | GTP + L-Aspartate + IMP → Phosphate + GDP + 2 H+ + Adenylosuccinate | cytosol | 6.3.4.4 | SELIN_RS00910 | -
rxn00800_c0: N6-(1,2-dicarboxyethyl)AMP AMP-lyase (fumarate-forming) | Adenylosuccinate ⇌ AMP + Fumarate | cytosol | 4.3.2.2 | SELIN_RS12670 | -
rxn03136_c0: 1-(5'-Phosphoribosyl)-5-amino-4-(N-succinocarboxamide)-imidazole AMP-lyase | SAICAR ⇌ H+ + Fumarate + AICAR | cytosol | 4.3.2.2 | SELIN_RS12670 | -
rxn03137_c0: 10-Formyltetrahydrofolate:5'-phosphoribosyl-5-amino-4-imidazolecarboxamide formyltransferase | 10-Formyltetrahydrofolate + AICAR ⇌ Tetrahydrofolate + FAICAR | cytosol | 2.1.2.3 | SELIN_RS07005 | -
rxn03004_c0: 10-Formyltetrahydrofolate:5'-phosphoribosylglycinamide formyltransferase | 10-Formyltetrahydrofolate + GAR ⇌ H+ + Tetrahydrofolate + N-Formyl-GAR | cytosol | 2.1.2.2 | SELIN_RS12685 | -
rxn03084_c0: 5'-Phosphoribosylformylglycinamide:L-glutamine amido-ligase (ADP-forming) | H2O + ATP + L-Glutamine + N-Formyl-GAR → ADP + Phosphate + L-Glutamate + H+ + 5'-Phosphoribosylformylglycinamidine | cytosol | 6.3.5.3 | SELIN_RS09210 and SELIN_RS09220 and SELIN_RS09215 | -
rxn02937_c0: 2-(Formamido)-N1-(5-phosphoribosyl)acetamidine cyclo-ligase (ADP-forming) | ATP + 5'-Phosphoribosylformylglycinamidine ⇌ ADP + Phosphate + H+ + AIR | cytosol | 6.3.3.1 | SELIN_RS12690 | -
rxn00832_c0: IMP 1,2-hydrolase (decyclizing) | H2O + IMP ⇌ FAICAR | cytosol | 2.1.2.3, 3.5.4.10 | SELIN_RS07005 | -
rxn00834_c0: IMP:NAD+ oxidoreductase | H2O + NAD + IMP ⇌ NADH + H+ + XMP | cytosol | 1.1.1.205 | SELIN_RS05080 | -
rxn00917_c0: Xanthosine-5'-phosphate:L-glutamine amido-ligase (AMP-forming) | H2O + ATP + L-Glutamine + XMP → PPi + AMP + L-Glutamate + 3 H+ + GMP | cytosol | 6.3.5.2 | SELIN_RS05075 | -
rxn00239_c0: ATP:GMP phosphotransferase | ATP + H+ + GMP ⇌ ADP + GDP | cytosol | 2.7.4.8 | SELIN_RS12460 | -
rxn00242_c0: guanosine-3',5'-bis(diphosphate) 3'-diphosphohydrolase | H2O + Guanosine 3',5'-bis(diphosphate) → PPi + GDP | cytosol | 3.1.7.2 | SELIN_RS12095 | -
rxn00097_c0: ATP:AMP phosphotransferase | ATP + AMP + H+ ⇌ 2 ADP | cytosol | 2.7.4.3 | SELIN_RS01790 | -
rxn02938_c0: 1-(5-Phospho-D-ribosyl)-5-amino-4-imidazolecarboxylate carboxy-lyase | H+ + 5'-Phosphoribosyl-4-carboxy-5-aminoimidazole → CO2 + AIR | cytosol | 4.1.1.21 | (SELIN_RS02815 and SELIN_RS12170) or (SELIN_RS02815 and SELIN_RS12170) | -
rxn05234_c0: 2'-Deoxyguanosine 5'-triphosphate:oxydized-thioredoxin 2'-oxidoreductase | GTP + trdrd → H2O + dGTP + trdox | cytosol | 1.17.4.2 | SELIN_RS11830 | -
rxn01352_c0: dGTP triphosphohydrolase | H2O + dGTP ⇌ Deoxyguanosine + Triphosphate | cytosol | 3.1.5.1 | SELIN_RS12705 | -
rxn01353_c0: ATP:dGDP phosphotransferase | ATP + dGDP ⇌ ADP + dGTP | cytosol | 2.7.4.6 | SELIN_RS09735 | -
rxn04457_c0: rxn04457 | 5-Hydroxy-2-oxo-4-ureido-2,5-dihydro-1H-imidazole-5-carboxylate → CO2 + (R)-Allantoin | cytosol | - | - | -
rxn00139_c0: AMP:diphosphate phospho-D-ribosyltransferase | PRPP + Adenine → PPi + AMP + H+ | cytosol | 2.4.2.7, 2.4.2.8 | SELIN_RS06200 | -
rxn00790_c0: 5-phosphoribosylamine:diphosphate phospho-alpha-D-ribosyltransferase (glutamate-amidating) | H2O + L-Glutamine + PRPP → PPi + L-Glutamate + H+ + 5-Phosphoribosylamine | cytosol | 2.4.2.14 | SELIN_RS10965 | -
rxn02895_c0: 5-Phospho-D-ribosylamine:glycine ligase (ADP-forming) | ATP + Glycine + 5-Phosphoribosylamine → ADP + Phosphate + H+ + GAR | cytosol | 6.3.4.13 | SELIN_RS12660 | -
rxn00237_c0: ATP:GDP phosphotransferase | ATP + GDP ⇌ ADP + GTP | cytosol | 2.7.4.6 | SELIN_RS09735 | -
rxn01509_c0: ATP:(d)GMP phosphotransferase | ATP + H+ + dGMP ⇌ ADP + dGDP | cytosol | 2.7.4.12, 2.7.4.8 | SELIN_RS12460 | -
rxn00915_c0: GMP:diphosphate 5-phospho-alpha-D-ribosyltransferase | PRPP + Guanine → PPi + H+ + GMP | cytosol | 2.4.2.22, 2.4.2.7, 2.4.2.8 | SELIN_RS12000 | -
rxn03147_c0: 1-(5-Phosphoribosyl)-5-amino-4-carboxyimidazole:L-aspartate ligase (ADP-forming) | ATP + L-Aspartate + 5'-Phosphoribosyl-4-carboxy-5-aminoimidazole → ADP + Phosphate + H+ + SAICAR | cytosol | 6.3.2.6 | SELIN_RS09205 | -
rxn00515_c0: ATP:IDP phosphotransferase | ATP + IDP ⇌ ADP + ITP | cytosol | 2.7.4.6 | SELIN_RS09735 | -
rxn00379_c0: ATP:sulfate adenylyltransferase | ATP + Sulfate ⇌ PPi + APS | cytosol | 2.7.7.4 | SELIN_RS04915 or SELIN_RS04920 | -
rxn00303_c0: ATP:GTP 3'-diphosphotransferase | ATP + GTP ⇌ AMP + 2 H+ + Guanosine 5'-triphosphate,3'-diphosphate | cytosol | 2.7.6.5 | SELIN_RS12095 | -
rxn00065_c0: ATP diphosphate-lyase (cyclizing; 3',5'-cyclic-AMP-forming) | ATP → PPi + H+ + cAMP | cytosol | 4.6.1.1 | (SELIN_RS01095 and SELIN_RS06875 and SELIN_RS06620 and SELIN_RS05560) or (SELIN_RS01095 and SELIN_RS06875 and SELIN_RS06620 and SELIN_RS05560) | -
rxn01127_c0: ATP:dAMP phosphotransferase | ATP + H+ + dAMP ⇌ ADP + dADP | cytosol | 2.7.4.11, 2.7.4.3 | SELIN_RS01790 | -
rxn00839_c0: ATP:dADP phosphotransferase | ATP + dADP ⇌ ADP + dATP | cytosol | 2.7.4.6 | SELIN_RS09735 | -
rxn01225_c0: Guanine aminohydrolase | H2O + H+ + Guanine → NH3 + XAN | cytosol | 3.5.4.3 | SELIN_RS05575 | -
rxn01544_c0: XMP:pyrophosphate phosphoribosyltransferase | PRPP + XAN → PPi + H+ + XMP | cytosol | 2.4.2.22, 2.4.2.8 | SELIN_RS12000 | -
rxn05232_c0: 2'-Deoxyadenosine 5'-triphosphate:oxydized-thioredoxin 2'-oxidoreductase | ATP + trdrd → H2O + dATP + trdox | cytosol | 1.17.4.2 | SELIN_RS11830 | -

Genes: SELIN_RS12000, SELIN_RS12670, SELIN_RS12095, SELIN_RS01790, SELIN_RS02815, SELIN_RS12170, SELIN_RS05075, SELIN_RS11830, SELIN_RS06200, SELIN_RS10965, SELIN_RS09735, SELIN_RS00910, SELIN_RS12705, SELIN_RS12460, SELIN_RS09205, SELIN_RS07005, SELIN_RS12660, SELIN_RS04915, SELIN_RS04920, SELIN_RS01095, SELIN_RS06875, SELIN_RS06620, SELIN_RS05560, SELIN_RS12690, SELIN_RS05080, SELIN_RS09210, SELIN_RS09220, SELIN_RS09215, SELIN_RS05575, SELIN_RS12685